One subsystem of GCA_029023785.1 (dienerlab/2026_strain_course), a genome-scale metabolic model of an organism or community that the file does not name: 5 reactions and 4 genes.

reaction | equation | compartment | EC | gene rule | PMID
ATP:L-xylulose 5-phosphotransferase | ATP + L-Lyxulose → H+ + ADP + L-Xylulose 5-phosphate | cytosol | 2.7.1.53 | - | -
L-ribulose-5-phosphate 3-epimerase | L-ribulose-5-phosphate ⇌ L-Xylulose 5-phosphate | cytosol | 5.1.3.22 | CP118955_1_1624 | -
L-lyxose aldose-ketose-isomerase | L-Lyxulose ⇌ L-Lyxose | cytosol | 5.3.1.- | CP118955_1_210 | -
L-ribulose-5-phosphate 4-epimerase | L-ribulose-5-phosphate ⇌ D-Xylulose5-phosphate | cytosol | 5.1.3.4 | CP118955_1_1623 or CP118955_1_2015 | -
ATP:3-dehydro-L-gulonate 6-phosphotransferase | ATP + 3-Dehydro-L-gulonate → H+ + ADP + 3-keto-L-gulonate-6-phosphate | cytosol | 2.7.1.53 | - | -

Subsystem: L-lyxose degradation